Lysine metabolism in Enterobacteriaceae bacterium 9_2_54FAA
Subsystem of AGORA 1.03 Enterobacteriaceae bacterium 9_2_54FAA, a genome-scale metabolic model of Enterobacteriaceae bacterium 9_2_54FAA. It holds 12 reactions and 14 genes.

1. 6-Amino-2-oxohexanoate cyclation (AOXHEXCYCL)
   6-amino-2-oxohexanoic acid <=> 1-piperideine-2-carboxylate + H2O  (cytosol)

2. N-acetyl-L,L-diaminopimelate deacetylase (DAPDA), EC 3.5.1.47
   H2O + N6-Acetyl-LL-2,6-diaminoheptanedioate <=> LL-2,6-Diaminoheptanedioate + acetate  (cytosol)
   Genes: 469613.3.peg.589

3. diaminopimelate epimerase (DAPE), EC 5.1.1.7
   LL-2,6-Diaminoheptanedioate <=> meso-2,6-Diaminoheptanedioate  (cytosol)
   Genes: 469613.3.peg.4174

4. diaminopimelate decarboxylase (DAPDC), EC 4.1.1.20
   meso-2,6-Diaminoheptanedioate + H+ => CO2 + L-lysinium(1+)  (cytosol)
   Genes: 469613.3.peg.3228 or 469613.3.peg.3530

5. Lysine 2,3-aminomutase (EC 5.4.3.2) (LYSAM)
   L-lysinium(1+) <=> (3S)-3,6-Diaminohexanoate  (cytosol)
   Genes: 469613.3.peg.2864

6. lysine decarboxylase (LYSDC), EC 4.1.1.18
   H+ + L-lysinium(1+) => 1,5-Diaminopentane + CO2  (cytosol)
   Genes: 469613.3.peg.1537 or 469613.3.peg.1844 or 469613.3.peg.2848

7. dihydrodipicolinate synthase (DHDPS)
   L-Aspartate 4-semialdehyde + pyruvate => 2,3-Dihydrodipicolinate + 2 H2O + H+  (cytosol)
   Genes: 469613.3.peg.1119 or 469613.3.peg.3590

8. dihydrodipicolinate reductase (NADPH) (DHDPRy), EC 1.3.1.26
   2,3-Dihydrodipicolinate + H+ + NADPH => NADP+ + 2,3,4,5-Tetrahydrodipicolinate  (cytosol)
   Genes: 469613.3.peg.1719

9. tetrahydrodipicolinate succinylase (THDPS), EC 2.3.1.117
   H2O + Succinyl-CoA + 2,3,4,5-Tetrahydrodipicolinate => CoA + N-Succinyl-2-L-amino-6-oxoheptanedioate  (cytosol)
   Genes: 469613.3.peg.1564

10. succinyldiaminopimelate transaminase (SDPTA), EC 2.6.1.17
   2-Oxoglutarate + N-Succinyl-LL-2,6-diaminoheptanedioate <=> L-glutamate(1-) + N-Succinyl-2-L-amino-6-oxoheptanedioate  (cytosol)
   Genes: 469613.3.peg.3715

11. L-2-Amino-6-oxopimelate conversion to 2,3,4,5-Tetrahydrodipicolinate (spontaneous) (L2A6ODs)
   L-2-Amino-6-oxopimelate => H2O + H+ + 2,3,4,5-Tetrahydrodipicolinate  (cytosol)

12. succinyl-diaminopimelate desuccinylase (SDPDS), EC 3.5.1.18
   H2O + N-Succinyl-LL-2,6-diaminoheptanedioate => LL-2,6-Diaminoheptanedioate + Succinate  (cytosol)
   Genes: 469613.3.peg.1109

Genes: 469613.3.peg.589, 469613.3.peg.3228, 469613.3.peg.3530, 469613.3.peg.4174, 469613.3.peg.1719, 469613.3.peg.1119, 469613.3.peg.3590, 469613.3.peg.2864, 469613.3.peg.1537, 469613.3.peg.1844, 469613.3.peg.2848, 469613.3.peg.1109, 469613.3.peg.3715, 469613.3.peg.1564